seleno-amino acid detoxification and volatilization III in [Clostridium] innocuum
Subsystem of I46 (AGStecher/OMM12-Resource), a genome-scale metabolic model of [Clostridium] innocuum. It holds 4 reactions and 2 genes.

1. L-methionine methanethiol-lyase (deaminating;2-oxobutanoate-forming), EC 4.4.1.11
   H2O + L-Methionine -> NH3 + MTTL + 2-Oxobutyrate  (cytosol)
   Genes: QQR25940_1 or QQR26021_1
   KEGG R00654; MetaNetX MNXR101474

2. Selenomethionine methanethiol-lyase (deaminating), EC 4.4.1.11
   H2O + Selenomethionine <-> NH3 + 2-Oxobutyrate + Methaneselenol  (cytosol)
   Genes: QQR25940_1 or QQR26021_1
   KEGG R04770; MetaNetX MNXR109104

3. L-methionine methanethiol-lyase, EC 4.4.1.11
   L-Methionine <-> MTTL + 2-Aminobut-2-enoate  (cytosol)
   Genes: QQR25940_1 or QQR26021_1
   KEGG R08635; MetaNetX MNXR112155

4. 2-Aminobut-2-enoate aminohydrolase (spontaneous), EC 4.4.1.2
   H2O + 2-Aminobut-2-enoate -> NH3 + 2-Oxobutyrate  (cytosol)
   Genes: QQR25940_1 or QQR26021_1
   KEGG R08637; MetaNetX MNXR112157